One subsystem of AGORA2 Escherichia coli EC4437, a genome-scale metabolic model of Escherichia coli EC4437, version 2.01: 5 reactions and 8 genes.

1. Propanoate:CoA ligase (AMP-forming) irreversible
   ATP + H+ + Propionate -> Propinol adenylate + Diphosphate  (cytosol)
   Genes: ECEC4437_RS01165 or WP_000078217.1

2. Propinol Adenylate:Coa Ligase (AMP-Forming) Ec:6.2.1.17 Ec:6.2.1.1
   Propinol adenylate + CoA <-> AMP + H+ + Propanoyl-CoA  (cytosol)
   Genes: ECEC4437_RS01165 or WP_000078217.1

3. ATP:(R)-Glycerate 3-Phosphotransferase Ec:2.7.1.31
   ATP + D-glycerate -> 3-Phospho-D-glycerate + ADP + H+  (cytosol)
   Genes: (ECEC4437_RS21620 or WP_001301934.1 or WP_000706347.1) or (ECEC4437_RS09550 or ECEC4437_RS14315)

4. Isocitrate:NADP+ Oxidoreductase (Decarboxylating) Ec:1.1.1.42
   Isocitrate + NADP+ <-> oxalatosuccinate(3-) + H+ + NADPH  (cytosol)
   Genes: ECEC4437_RS17300

5. Oxalosuccinate:NADP+ Oxidoreductase (Decarboxylating) Ec:1.1.1.42
   oxalatosuccinate(3-) + H+ -> 2-Oxoglutarate + CO2  (cytosol)
   Genes: ECEC4437_RS17300

Genes: ECEC4437_RS17300, ECEC4437_RS01165, WP_000078217.1, ECEC4437_RS21620, WP_001301934.1, WP_000706347.1, ECEC4437_RS09550, ECEC4437_RS14315

Subsystem: Unassigned